Transport reactions in Homo sapiens (part 10 of 22)
Subsystem of blankName (saracardoso/Metabolic_Models), a genome-scale metabolic model of Homo sapiens. It holds 4034 reactions and 586 genes.

- (10Z)-heptadecenoic acid [extracellular] -> (10Z)-heptadecenoic acid [cytosol]. MAR00240, encoded by SLC27A6 or FABP3 or SLC27A1 or CD36 or SLC27A3 or FABP2 or FABP1 or FABP7 or FABP5 or SLC27A4 or FABP6 or FABP4 or FABP12 or FABP9. Closed in the default model.
- (10Z)-heptadecenoic acid [cytosol] + ATP [cytosol] + H2O [cytosol] -> (10Z)-heptadecenoic acid [extracellular] + ADP [cytosol] + H+ [cytosol] + Pi [cytosol]. MAR00243, encoded by ABCA1.
- (11Z,14Z)-eicosadienoic acid [extracellular] -> (11Z,14Z)-eicosadienoic acid [cytosol]. MAR00428, encoded by SLC27A6 or FABP3 or SLC27A1 or CD36 or SLC27A3 or FABP2 or FABP1 or FABP7 or FABP5 or SLC27A4 or FABP6 or FABP4 or FABP12 or FABP9.
- (11Z,14Z)-eicosadienoic acid [cytosol] + ATP [cytosol] + H2O [cytosol] -> (11Z,14Z)-eicosadienoic acid [extracellular] + ADP [cytosol] + H+ [cytosol] + Pi [cytosol]. MAR00431, encoded by ABCA1. Closed in the default model.
- (11Z,14Z,17Z)-eicosatrienoic acid [extracellular] -> (11Z,14Z,17Z)-eicosatrienoic acid [cytosol]. MAR00380, encoded by SLC27A6 or FABP3 or SLC27A1 or CD36 or SLC27A3 or FABP2 or FABP1 or FABP7 or FABP5 or SLC27A4 or FABP6 or FABP4 or FABP12 or FABP9.
- (11Z,14Z,17Z)-eicosatrienoic acid [cytosol] + ATP [cytosol] + H2O [cytosol] -> (11Z,14Z,17Z)-eicosatrienoic acid [extracellular] + ADP [cytosol] + H+ [cytosol] + Pi [cytosol]. MAR00383, encoded by ABCA1. Closed in the default model.
- (13Z)-eicosenoic acid [extracellular] -> (13Z)-eicosenoic acid [cytosol]. MAR00288, encoded by SLC27A6 or FABP3 or SLC27A1 or CD36 or SLC27A3 or FABP2 or FABP1 or FABP7 or FABP5 or SLC27A4 or FABP6 or FABP4 or FABP12 or FABP9.
- (13Z)-eicosenoic acid [cytosol] + ATP [cytosol] + H2O [cytosol] -> (13Z)-eicosenoic acid [extracellular] + ADP [cytosol] + H+ [cytosol] + Pi [cytosol]. MAR00291, encoded by ABCA1. Closed in the default model.
- (13Z)-octadecenoic acid [extracellular] -> (13Z)-octadecenoic acid [cytosol]. MAR00254, encoded by SLC27A6 or FABP3 or SLC27A1 or CD36 or SLC27A3 or FABP2 or FABP1 or FABP7 or FABP5 or SLC27A4 or FABP6 or FABP4 or FABP12 or FABP9. Closed in the default model.
- (13Z)-octadecenoic acid [cytosol] + ATP [cytosol] + H2O [cytosol] -> (13Z)-octadecenoic acid [extracellular] + ADP [cytosol] + H+ [cytosol] + Pi [cytosol]. MAR00257, encoded by ABCA1. Closed in the default model.
- (13Z,16Z)-docosadienoic acid [extracellular] -> (13Z,16Z)-docosadienoic acid [cytosol]. MAR00432, encoded by SLC27A6 or FABP3 or SLC27A1 or CD36 or SLC27A3 or FABP2 or FABP1 or FABP7 or FABP5 or SLC27A4 or FABP6 or FABP4 or FABP12 or FABP9. Closed in the default model.
- (13Z,16Z)-docosadienoic acid [cytosol] + ATP [cytosol] + H2O [cytosol] -> (13Z,16Z)-docosadienoic acid [extracellular] + ADP [cytosol] + H+ [cytosol] + Pi [cytosol]. MAR00435, encoded by ABCA1.
- (4Z,7Z,10Z,13Z,16Z)-DPA [extracellular] -> (4Z,7Z,10Z,13Z,16Z)-DPA [cytosol]. MAR00424, encoded by SLC27A6 or FABP3 or SLC27A1 or CD36 or SLC27A3 or FABP2 or FABP1 or FABP7 or FABP5 or SLC27A4 or FABP6 or FABP4 or FABP12 or FABP9. Closed in the default model.
- (4Z,7Z,10Z,13Z,16Z)-DPA [cytosol] + ATP [cytosol] + H2O [cytosol] -> (4Z,7Z,10Z,13Z,16Z)-DPA [extracellular] + ADP [cytosol] + H+ [cytosol] + Pi [cytosol]. MAR00427, encoded by ABCA1. Closed in the default model.
- (6Z,9Z)-octadecadienoic acid [extracellular] -> (6Z,9Z)-octadecadienoic acid [cytosol]. MAR00274, encoded by SLC27A6 or FABP3 or SLC27A1 or CD36 or SLC27A3 or FABP2 or FABP1 or FABP7 or FABP5 or SLC27A4 or FABP6 or FABP4 or FABP12 or FABP9. Closed in the default model.
- (6Z,9Z)-octadecadienoic acid [cytosol] + ATP [cytosol] + H2O [cytosol] -> (6Z,9Z)-octadecadienoic acid [extracellular] + ADP [cytosol] + H+ [cytosol] + Pi [cytosol]. MAR00277, encoded by ABCA1. Closed in the default model.
- (6Z,9Z,12Z,15Z,18Z)-TPA [extracellular] -> (6Z,9Z,12Z,15Z,18Z)-TPA [cytosol]. MAR00420, encoded by SLC27A6 or FABP3 or SLC27A1 or CD36 or SLC27A3 or FABP2 or FABP1 or FABP7 or FABP5 or SLC27A4 or FABP6 or FABP4 or FABP12 or FABP9. Closed in the default model.
- (6Z,9Z,12Z,15Z,18Z)-TPA [cytosol] + ATP [cytosol] + H2O [cytosol] -> (6Z,9Z,12Z,15Z,18Z)-TPA [extracellular] + ADP [cytosol] + H+ [cytosol] + Pi [cytosol]. MAR00423, encoded by ABCA1. Closed in the default model.
- (6Z,9Z,12Z,15Z,18Z,21Z)-THA [extracellular] -> (6Z,9Z,12Z,15Z,18Z,21Z)-THA [cytosol]. MAR00372, encoded by SLC27A6 or FABP3 or SLC27A1 or CD36 or SLC27A3 or FABP2 or FABP1 or FABP7 or FABP5 or SLC27A4 or FABP6 or FABP4 or FABP12 or FABP9. Closed in the default model.
- (6Z,9Z,12Z,15Z,18Z,21Z)-THA [cytosol] + ATP [cytosol] + H2O [cytosol] -> (6Z,9Z,12Z,15Z,18Z,21Z)-THA [extracellular] + ADP [cytosol] + H+ [cytosol] + Pi [cytosol]. MAR00375, encoded by ABCA1. Closed in the default model.
- (7Z)-octadecenoic acid [extracellular] -> (7Z)-octadecenoic acid [cytosol]. MAR00270, encoded by SLC27A6 or FABP3 or SLC27A1 or CD36 or SLC27A3 or FABP2 or FABP1 or FABP7 or FABP5 or SLC27A4 or FABP6 or FABP4 or FABP12 or FABP9. Closed in the default model.
- (7Z)-octadecenoic acid [cytosol] + ATP [cytosol] + H2O [cytosol] -> (7Z)-octadecenoic acid [extracellular] + ADP [cytosol] + H+ [cytosol] + Pi [cytosol]. MAR00273, encoded by ABCA1. Closed in the default model.
- (7Z)-tetradecenoic acid [extracellular] -> (7Z)-tetradecenoic acid [cytosol]. MAR00203, encoded by SLC27A6 or FABP3 or SLC27A1 or CD36 or SLC27A3 or FABP2 or FABP1 or FABP7 or FABP5 or SLC27A4 or FABP6 or FABP4 or FABP12 or FABP9. Closed in the default model.
- (7Z)-tetradecenoic acid [cytosol] + ATP [cytosol] + H2O [cytosol] -> (7Z)-tetradecenoic acid [extracellular] + ADP [cytosol] + H+ [cytosol] + Pi [cytosol]. MAR00207, encoded by ABCA1. Closed in the default model.
- (9E)-tetradecenoic acid [extracellular] -> (9E)-tetradecenoic acid [cytosol]. MAR00199, encoded by SLC27A6 or FABP3 or SLC27A1 or CD36 or SLC27A3 or FABP2 or FABP1 or FABP7 or FABP5 or SLC27A4 or FABP6 or FABP4 or FABP12 or FABP9. Closed in the default model.
- (9E)-tetradecenoic acid [cytosol] + ATP [cytosol] + H2O [cytosol] -> (9E)-tetradecenoic acid [extracellular] + ADP [cytosol] + H+ [cytosol] + Pi [cytosol]. MAR00202, encoded by ABCA1. Closed in the default model.
- (9Z,12Z,15Z,18Z)-TTA [extracellular] -> (9Z,12Z,15Z,18Z)-TTA [cytosol]. MAR00416, encoded by SLC27A6 or FABP3 or SLC27A1 or CD36 or SLC27A3 or FABP2 or FABP1 or FABP7 or FABP5 or SLC27A4 or FABP6 or FABP4 or FABP12 or FABP9.
- (9Z,12Z,15Z,18Z)-TTA [cytosol] + ATP [cytosol] + H2O [cytosol] -> (9Z,12Z,15Z,18Z)-TTA [extracellular] + ADP [cytosol] + H+ [cytosol] + Pi [cytosol]. MAR00419, encoded by ABCA1. Closed in the default model.
- (9Z,12Z,15Z,18Z,21Z)-TPA [extracellular] -> (9Z,12Z,15Z,18Z,21Z)-TPA [cytosol]. MAR00368, encoded by SLC27A6 or FABP3 or SLC27A1 or CD36 or SLC27A3 or FABP2 or FABP1 or FABP7 or FABP5 or SLC27A4 or FABP6 or FABP4 or FABP12 or FABP9.
- (9Z,12Z,15Z,18Z,21Z)-TPA [cytosol] + ATP [cytosol] + H2O [cytosol] -> (9Z,12Z,15Z,18Z,21Z)-TPA [extracellular] + ADP [cytosol] + H+ [cytosol] + Pi [cytosol]. MAR00371, encoded by ABCA1. Closed in the default model.
- 10,13,16,19-docosatetraenoic acid [extracellular] -> 10,13,16,19-docosatetraenoic acid [cytosol]. MAR00388, encoded by SLC27A6 or FABP3 or SLC27A1 or CD36 or SLC27A3 or FABP2 or FABP1 or FABP7 or FABP5 or SLC27A4 or FABP6 or FABP4 or FABP12 or FABP9.
- 10,13,16,19-docosatetraenoic acid [cytosol] + ATP [cytosol] + H2O [cytosol] -> 10,13,16,19-docosatetraenoic acid [extracellular] + ADP [cytosol] + H+ [cytosol] + Pi [cytosol]. MAR00391, encoded by ABCA1. Closed in the default model.
- 10,13,16-docosatriynoic acid [extracellular] -> 10,13,16-docosatriynoic acid [cytosol]. MAR00436, encoded by SLC27A6 or FABP3 or SLC27A1 or CD36 or SLC27A3 or FABP2 or FABP1 or FABP7 or FABP5 or SLC27A4 or FABP6 or FABP4 or FABP12 or FABP9. Closed in the default model.
- 10,13,16-docosatriynoic acid [cytosol] + ATP [cytosol] + H2O [cytosol] -> 10,13,16-docosatriynoic acid [extracellular] + ADP [cytosol] + H+ [cytosol] + Pi [cytosol]. MAR00439, encoded by ABCA1.
- 12,15,18,21-tetracosatetraenoic acid [extracellular] -> 12,15,18,21-tetracosatetraenoic acid [cytosol]. MAR00392, encoded by SLC27A6 or FABP3 or SLC27A1 or CD36 or SLC27A3 or FABP2 or FABP1 or FABP7 or FABP5 or SLC27A4 or FABP6 or FABP4 or FABP12 or FABP9. Closed in the default model.
- 12,15,18,21-tetracosatetraenoic acid [cytosol] + ATP [cytosol] + H2O [cytosol] -> 12,15,18,21-tetracosatetraenoic acid [extracellular] + ADP [cytosol] + H+ [cytosol] + Pi [cytosol]. MAR00395, encoded by ABCA1.
- 13,16,19-docosatrienoic acid [extracellular] -> 13,16,19-docosatrienoic acid [cytosol]. MAR00384, encoded by SLC27A6 or FABP3 or SLC27A1 or CD36 or SLC27A3 or FABP2 or FABP1 or FABP7 or FABP5 or SLC27A4 or FABP6 or FABP4 or FABP12 or FABP9. Closed in the default model.
- 13,16,19-docosatrienoic acid [cytosol] + ATP [cytosol] + H2O [cytosol] -> 13,16,19-docosatrienoic acid [extracellular] + ADP [cytosol] + H+ [cytosol] + Pi [cytosol]. MAR00387, encoded by ABCA1.
- 7-palmitoleic acid [extracellular] -> 7-palmitoleic acid [cytosol]. MAR00232, encoded by SLC27A6 or FABP3 or SLC27A1 or CD36 or SLC27A3 or FABP2 or FABP1 or FABP7 or FABP5 or SLC27A4 or FABP6 or FABP4 or FABP12 or FABP9. Closed in the default model.
- 7-palmitoleic acid [cytosol] + ATP [cytosol] + H2O [cytosol] -> 7-palmitoleic acid [extracellular] + ADP [cytosol] + H+ [cytosol] + Pi [cytosol]. MAR00235, encoded by ABCA1. Closed in the default model.
- 8,11-eicosadienoic acid [extracellular] -> 8,11-eicosadienoic acid [cytosol]. MAR00300, encoded by SLC27A6 or FABP3 or SLC27A1 or CD36 or SLC27A3 or FABP2 or FABP1 or FABP7 or FABP5 or SLC27A4 or FABP6 or FABP4 or FABP12 or FABP9. Closed in the default model.
- 8,11-eicosadienoic acid [cytosol] + ATP [cytosol] + H2O [cytosol] -> 8,11-eicosadienoic acid [extracellular] + ADP [cytosol] + H+ [cytosol] + Pi [cytosol]. MAR00303, encoded by ABCA1. Closed in the default model.
- 9-eicosenoic acid [extracellular] -> 9-eicosenoic acid [cytosol]. MAR00296, encoded by SLC27A6 or FABP3 or SLC27A1 or CD36 or SLC27A3 or FABP2 or FABP1 or FABP7 or FABP5 or SLC27A4 or FABP6 or FABP4 or FABP12 or FABP9.
- 9-eicosenoic acid [cytosol] + ATP [cytosol] + H2O [cytosol] -> 9-eicosenoic acid [extracellular] + ADP [cytosol] + H+ [cytosol] + Pi [cytosol]. MAR00299, encoded by ABCA1. Closed in the default model.
- 9-heptadecylenic acid [extracellular] -> 9-heptadecylenic acid [cytosol]. MAR00244, encoded by SLC27A6 or FABP3 or SLC27A1 or CD36 or SLC27A3 or FABP2 or FABP1 or FABP7 or FABP5 or SLC27A4 or FABP6 or FABP4 or FABP12 or FABP9. Closed in the default model.
- 9-heptadecylenic acid [cytosol] + ATP [cytosol] + H2O [cytosol] -> 9-heptadecylenic acid [extracellular] + ADP [cytosol] + H+ [cytosol] + Pi [cytosol]. MAR00247, encoded by ABCA1. Closed in the default model.
- adrenic acid [extracellular] -> adrenic acid [cytosol]. MAR00412, encoded by SLC27A6 or FABP3 or SLC27A1 or CD36 or SLC27A3 or FABP2 or FABP1 or FABP7 or FABP5 or SLC27A4 or FABP6 or FABP4 or FABP12 or FABP9. Closed in the default model.
- adrenic acid [cytosol] + ATP [cytosol] + H2O [cytosol] -> ADP [cytosol] + adrenic acid [extracellular] + H+ [cytosol] + Pi [cytosol]. MAR00415, encoded by ABCA1. Closed in the default model.
- adrenic acid [extracellular] + Na+ [extracellular] -> adrenic acid [cytosol] + Na+ [cytosol]. MAR08944 (EC 6.2.1.-), encoded by SLC27A6 or SLC27A1 or SLC27A3 or SLC27A4. MetaNetX MNXR99457.
- behenic acid [extracellular] -> behenic acid [cytosol]. MAR00312, encoded by SLC27A6 or FABP3 or SLC27A1 or CD36 or SLC27A3 or FABP2 or FABP1 or FABP7 or FABP5 or SLC27A4 or FABP6 or FABP4 or FABP12 or FABP9.
- ATP [cytosol] + behenic acid [cytosol] + H2O [cytosol] -> ADP [cytosol] + behenic acid [extracellular] + H+ [cytosol] + Pi [cytosol]. MAR00317, encoded by ABCA1. Closed in the default model.
- cerotic acid [extracellular] -> cerotic acid [cytosol]. MAR00340, encoded by SLC27A6 or FABP3 or SLC27A1 or CD36 or SLC27A3 or FABP2 or FABP1 or FABP7 or FABP5 or SLC27A4 or FABP6 or FABP4 or FABP12 or FABP9.
- ATP [cytosol] + cerotic acid [cytosol] + H2O [cytosol] -> ADP [cytosol] + cerotic acid [extracellular] + H+ [cytosol] + Pi [cytosol]. MAR00343, encoded by ABCA1. Closed in the default model.
- cis-cetoleic acid [extracellular] -> cis-cetoleic acid [cytosol]. MAR00322, encoded by SLC27A6 or FABP3 or SLC27A1 or CD36 or SLC27A3 or FABP2 or FABP1 or FABP7 or FABP5 or SLC27A4 or FABP6 or FABP4 or FABP12 or FABP9. Closed in the default model.
- ATP [cytosol] + cis-cetoleic acid [cytosol] + H2O [cytosol] -> ADP [cytosol] + cis-cetoleic acid [extracellular] + H+ [cytosol] + Pi [cytosol]. MAR00325, encoded by ABCA1.
- cis-erucic acid [extracellular] -> cis-erucic acid [cytosol]. MAR00318, encoded by SLC27A6 or FABP3 or SLC27A1 or CD36 or SLC27A3 or FABP2 or FABP1 or FABP7 or FABP5 or SLC27A4 or FABP6 or FABP4 or FABP12 or FABP9.
- ATP [cytosol] + cis-erucic acid [cytosol] + H2O [cytosol] -> ADP [cytosol] + cis-erucic acid [extracellular] + H+ [cytosol] + Pi [cytosol]. MAR00321, encoded by ABCA1. Closed in the default model.
- cis-gondoic acid [extracellular] -> cis-gondoic acid [cytosol]. MAR00292, encoded by SLC27A6 or FABP3 or SLC27A1 or CD36 or SLC27A3 or FABP2 or FABP1 or FABP7 or FABP5 or SLC27A4 or FABP6 or FABP4 or FABP12 or FABP9.
- ATP [cytosol] + cis-gondoic acid [cytosol] + H2O [cytosol] -> ADP [cytosol] + cis-gondoic acid [extracellular] + H+ [cytosol] + Pi [cytosol]. MAR00295, encoded by ABCA1. Closed in the default model.
- ATP [cytosol] + cis-gondoic acid [extracellular] + H2O [cytosol] -> ADP [cytosol] + cis-gondoic acid [cytosol] + H+ [cytosol] + Pi [cytosol]. Transport of 11-Cis-Eicosenoate, Active, encoded by SLC27A5 or SLC27A6 or SLC27A1 or SLC27A2 or SLC27A3 or SLC27A4. PMID 16868315, 17901542, 16357361, 17495600. Closed in the default model.
- cis-vaccenic acid [extracellular] -> cis-vaccenic acid [cytosol]. MAR00258, encoded by SLC27A6 or FABP3 or SLC27A1 or CD36 or SLC27A3 or FABP2 or FABP1 or FABP7 or FABP5 or SLC27A4 or FABP6 or FABP4 or FABP12 or FABP9. Closed in the default model.
- ATP [cytosol] + cis-vaccenic acid [cytosol] + H2O [cytosol] -> ADP [cytosol] + cis-vaccenic acid [extracellular] + H+ [cytosol] + Pi [cytosol]. MAR00261, encoded by ABCA1.
- DHA [extracellular] -> DHA [cytosol]. MAR00376, encoded by SLC27A6 or FABP3 or SLC27A1 or CD36 or SLC27A3 or FABP2 or FABP1 or FABP7 or FABP5 or SLC27A4 or FABP6 or FABP4 or FABP12 or FABP9. Closed in the default model.
- ATP [cytosol] + DHA [cytosol] + H2O [cytosol] -> ADP [cytosol] + DHA [extracellular] + H+ [cytosol] + Pi [cytosol]. MAR00379, encoded by ABCA1.
- DHA [extracellular] + Na+ [extracellular] -> DHA [cytosol] + Na+ [cytosol]. MAR08945 (EC 6.2.1.-), encoded by SLC27A6 or SLC27A1 or SLC27A3 or SLC27A4. MetaNetX MNXR99458. Closed in the default model.
- DPA [extracellular] -> DPA [cytosol]. MAR00364, encoded by SLC27A6 or FABP3 or SLC27A1 or CD36 or SLC27A3 or FABP2 or FABP1 or FABP7 or FABP5 or SLC27A4 or FABP6 or FABP4 or FABP12 or FABP9.
- ATP [cytosol] + DPA [cytosol] + H2O [cytosol] -> ADP [cytosol] + DPA [extracellular] + H+ [cytosol] + Pi [cytosol]. MAR00367, encoded by ABCA1. Closed in the default model.
- eicosanoate [extracellular] -> eicosanoate [cytosol]. MAR00282, encoded by SLC27A6 or FABP3 or SLC27A1 or CD36 or SLC27A3 or FABP2 or FABP1 or FABP7 or FABP5 or SLC27A4 or FABP6 or FABP4 or FABP12 or FABP9. Closed in the default model.
- ATP [cytosol] + eicosanoate [cytosol] + H2O [cytosol] -> ADP [cytosol] + eicosanoate [extracellular] + H+ [cytosol] + Pi [cytosol]. MAR00287, encoded by ABCA1.
- eicosanoate [extracellular] + Na+ [extracellular] -> eicosanoate [cytosol] + Na+ [cytosol]. MAR08942 (EC 6.2.1.-), encoded by SLC27A6 or SLC27A1 or SLC27A3 or SLC27A4. MetaNetX MNXR99455. Closed in the default model.
- ATP [cytosol] + CoA [cytosol] + eicosanoate [extracellular] -> AMP [cytosol] + eicosanoyl-CoA [cytosol] + PPi [cytosol]. Uptake of Arachidate, no gene assigned. PMID 10518211, 20086080, 12856180, 26635907. Rhea 46209, 46208; MetaNetX MNXR95919. Closed in the default model.
- eicosanoyl-CoA [cytosol] <-> eicosanoyl-CoA [peroxisome]. Fatty Acid Intracellular Transport, no gene assigned. MetaNetX MNXR95914.
- elaidate [extracellular] -> elaidate [cytosol]. MAR00266, encoded by SLC27A6 or FABP3 or SLC27A1 or CD36 or SLC27A3 or FABP2 or FABP1 or FABP7 or FABP5 or SLC27A4 or FABP6 or FABP4 or FABP12 or FABP9. PMID 12856180, 12883891, 11023036, 1554704, 18021224, 4553030, 793184, 8725559, 8781017, 12739169. MetaNetX MNXR97915. Closed in the default model.
- ATP [cytosol] + elaidate [cytosol] + H2O [cytosol] -> ADP [cytosol] + elaidate [extracellular] + H+ [cytosol] + Pi [cytosol]. MAR00269, encoded by ABCA1. PMID 16858612. MetaNetX MNXR105491.
- EPA [extracellular] -> EPA [cytosol]. MAR00360, encoded by SLC27A6 or FABP3 or SLC27A1 or CD36 or SLC27A3 or FABP2 or FABP1 or FABP7 or FABP5 or SLC27A4 or FABP6 or FABP4 or FABP12 or FABP9.
- ATP [cytosol] + EPA [cytosol] + H2O [cytosol] -> ADP [cytosol] + EPA [extracellular] + H+ [cytosol] + Pi [cytosol]. MAR00363, encoded by ABCA1. Closed in the default model.
- EPA [cytosol] <-> EPA [peroxisome]. MAR02575, no gene assigned.
- EPA [cytosol] <-> EPA [nucleus]. MAR02564, no gene assigned.
- EPA + H+ + NADPH + O2 -> (18R)-HEPE + H2O + NADP+ in the cytosol. MAR02585 (EC 1.14.99.1), encoded by PTGS2 or PTGS1.
- (18R)-HEPE [cytosol] + ATP [cytosol] + H2O [cytosol] -> ADP [cytosol] + H+ [cytosol] + Pi [cytosol] + (18R)-HEPE [extracellular]. Transport (ATP-Dependent) into Extracellular Space (EC 3.6.3.44), encoded by ABCC1 or ABCC4. PMID 18353444, 23945567.
- EPA [cytosol] <-> EPA [endoplasmic reticulum]. MAR02569, no gene assigned.
- henicosanoic acid [extracellular] -> henicosanoic acid [cytosol]. MAR00308, encoded by SLC27A6 or FABP3 or SLC27A1 or CD36 or SLC27A3 or FABP2 or FABP1 or FABP7 or FABP5 or SLC27A4 or FABP6 or FABP4 or FABP12 or FABP9.
- ATP [cytosol] + H2O [cytosol] + henicosanoic acid [cytosol] -> ADP [cytosol] + H+ [cytosol] + henicosanoic acid [extracellular] + Pi [cytosol]. MAR00311, encoded by ABCA1. Closed in the default model.
- lauric acid [extracellular] -> lauric acid [cytosol]. MAR00187, encoded by SLC27A6 or FABP3 or SLC27A1 or CD36 or SLC27A3 or FABP2 or FABP1 or FABP7 or FABP5 or SLC27A4 or FABP6 or FABP4 or FABP12 or FABP9. PMID 12856180, 12883891, 11023036, 1554704, 18021224, 4553030, 793184, 8725559, 8781017, 12739169. MetaNetX MNXR97211. Closed in the default model.
- ATP [cytosol] + H2O [cytosol] + lauric acid [cytosol] -> ADP [cytosol] + H+ [cytosol] + lauric acid [extracellular] + Pi [cytosol]. MAR00190, encoded by CA12 or CA2 or CA9 or CA14 or CA6 or CA1 or NAE1 or CA3 or ABCA1 or AP1G1 or CA4 or CA7 or CA5B or CA5A or CA8 or CA13. PMID 16858612. MetaNetX MNXR105499.
- lignocerate [extracellular] -> lignocerate [cytosol]. MAR00330, encoded by SLC27A6 or FABP3 or SLC27A1 or CD36 or SLC27A3 or FABP2 or FABP1 or FABP7 or FABP5 or SLC27A4 or FABP6 or FABP4 or FABP12 or FABP9. PMID 12856180, 12883891, 11023036, 1554704, 18021224, 4553030, 793184, 8725559, 8781017, 12739169. MetaNetX MNXR101065. Closed in the default model.
- ATP [cytosol] + H2O [cytosol] + lignocerate [cytosol] -> ADP [cytosol] + H+ [cytosol] + lignocerate [extracellular] + Pi [cytosol]. MAR00335, encoded by ABCA1. PMID 16858612. MetaNetX MNXR105494. Closed in the default model.
- lignocerate [extracellular] + Na+ [extracellular] -> lignocerate [cytosol] + Na+ [cytosol]. MAR08946 (EC 6.2.1.-), encoded by SLC27A6 or SLC27A1 or SLC27A3 or SLC27A4. MetaNetX MNXR99459. Closed in the default model.
- ATP [cytosol] + CoA [cytosol] + lignocerate [extracellular] -> AMP [cytosol] + PPi [cytosol] + tetracosanoyl-CoA [cytosol]. Lignocerate Transport by FATP, encoded by SLC27A1 or SLC27A2.
- tetracosanoyl-CoA [cytosol] <-> tetracosanoyl-CoA [peroxisome]. MAR03019, encoded by ABCD1.
- ATP [cytosol] + H2O [cytosol] + tetracosanoyl-CoA [cytosol] -> ADP [cytosol] + H+ [cytosol] + Pi [cytosol] + tetracosanoyl-CoA [peroxisome]. Transport of Lignocericyl Coenzyme A from Cytosol to Peroxisome., encoded by ABCD1 and ABCD2. PMID 17039367, 11248239, 18854420. MetaNetX MNXR101061. Closed in the default model.
- linoleate [extracellular] -> linoleate [cytosol]. MAR00396, encoded by SLC27A6 or FABP3 or SLC27A1 or CD36 or SLC27A3 or FABP2 or FABP1 or FABP7 or FABP5 or SLC27A4 or FABP6 or FABP4 or FABP12 or FABP9. PMID 12883891, 12856180, 11023036, 1554704, 18021224, 4553030, 793184, 8725559, 8781017, 12739169. MetaNetX MNXR101107. Closed in the default model.
- ATP [cytosol] + H2O [cytosol] + linoleate [cytosol] -> ADP [cytosol] + H+ [cytosol] + linoleate [extracellular] + Pi [cytosol]. MAR00399, encoded by ABCA1. PMID 16858612. MetaNetX MNXR105490. Closed in the default model.
- ATP [cytosol] + CoA [cytosol] + linoleate [extracellular] -> AMP [cytosol] + linoleoyl-CoA [cytosol] + PPi [cytosol]. Uptake of Linoleic Acid, encoded by SLC27A4. PMID 10518211, 20086080, 12856180, 26635907. MetaNetX MNXR101075.
- ATP [cytosol] + H2O [cytosol] + linoleoyl-CoA [cytosol] -> ADP [cytosol] + H+ [cytosol] + linoleoyl-CoA [peroxisome] + Pi [cytosol]. MAR03013, encoded by IDH3G or PDZD4 or ABCD1 or SLC6A8 or PNCK or DUSP9 or SSR4 or SRPK3 or BCAP31 or PLXNB3 or L1CAM. PMID 18619829. MetaNetX MNXR106314.
- linoleoyl-CoA [cytosol] -> linoleoyl-CoA [endoplasmic reticulum]. Transport Reaction (EC 2.3.1.15), no gene assigned. PMID 17466261. MetaNetX MNXR105455. Closed in the default model.
- margaric acid [extracellular] -> margaric acid [cytosol]. MAR00236, encoded by SLC27A6 or FABP3 or SLC27A1 or CD36 or SLC27A3 or FABP2 or FABP1 or FABP7 or FABP5 or SLC27A4 or FABP6 or FABP4 or FABP12 or FABP9.
- ATP [cytosol] + H2O [cytosol] + margaric acid [cytosol] -> ADP [cytosol] + H+ [cytosol] + margaric acid [extracellular] + Pi [cytosol]. MAR00239, encoded by ABCA1. Closed in the default model.
- mead acid [extracellular] -> mead acid [cytosol]. MAR00304, encoded by SLC27A6 or FABP3 or SLC27A1 or CD36 or SLC27A3 or FABP2 or FABP1 or FABP7 or FABP5 or SLC27A4 or FABP6 or FABP4 or FABP12 or FABP9.
- ATP [cytosol] + H2O [cytosol] + mead acid [cytosol] -> ADP [cytosol] + H+ [cytosol] + mead acid [extracellular] + Pi [cytosol]. MAR00307, encoded by ABCA1. Closed in the default model.
- myristic acid [extracellular] -> myristic acid [cytosol]. MAR00195, encoded by SLC27A6 or FABP3 or SLC27A1 or CD36 or SLC27A3 or FABP2 or FABP1 or FABP7 or FABP5 or SLC27A4 or FABP6 or FABP4 or FABP12 or FABP9. PMID 12856180, 12883891, 11023036, 1554704, 18021224, 4553030, 793184, 8725559, 8781017, 12739169. Closed in the default model.
- ATP [cytosol] + H2O [cytosol] + myristic acid [cytosol] -> ADP [cytosol] + H+ [cytosol] + myristic acid [extracellular] + Pi [cytosol]. MAR00198, encoded by ABCA1. PMID 16858612. MetaNetX MNXR105500. Closed in the default model.
- ATP [cytosol] + CoA [cytosol] + myristic acid [extracellular] -> AMP [cytosol] + myristoyl-CoA [cytosol] + PPi [cytosol]. Uptake of Hexadecanoate, no gene assigned. PMID 10518211, 20086080, 12856180, 26635907. MetaNetX MNXR104970.
- SMCFA-blood-pool -> 0.125 butyrate + 0.125 decanoic acid + 0.125 heptylic acid + 0.125 hexanoic acid + 0.125 nonanoic acid + 0.125 octanoic acid + 0.125 undecylic acid + 0.125 valeric acid in the extracellular. MAR00017, no gene assigned. Closed in the default model.
- decanoic acid [extracellular] <-> decanoic acid [cytosol]. MAR00179, encoded by SLC27A6 or FABP3 or SLC27A1 or CD36 or SLC27A3 or FABP2 or FABP1 or FABP7 or FABP5 or SLC27A4 or FABP6 or FABP4 or FABP12 or FABP9. PMID 12856180, 12883891, 11023036, 1554704, 18021224, 4553030, 793184, 8725559, 8781017, 12739169.
- ATP [cytosol] + decanoic acid [cytosol] + H2O [cytosol] -> ADP [cytosol] + decanoic acid [extracellular] + H+ [cytosol] + Pi [cytosol]. ATP-Binding Cassette (ABC) Tcdb:3.A.1.211.1 (EC 1.3.1.27), encoded by ABCA1. PMID 16858612. MetaNetX MNXR105498. Closed in the default model.
- heptylic acid [extracellular] -> heptylic acid [cytosol]. MAR00170, encoded by SLC27A6 or FABP3 or SLC27A1 or CD36 or SLC27A3 or FABP2 or FABP1 or FABP7 or FABP5 or SLC27A4 or FABP6 or FABP4 or FABP12 or FABP9. Closed in the default model.
- hexanoic acid [extracellular] <-> hexanoic acid [cytosol]. MAR00167, encoded by SLC27A6 or FABP3 or SLC27A1 or CD36 or SLC27A3 or FABP2 or FABP1 or FABP7 or FABP5 or SLC27A4 or FABP6 or FABP4 or FABP12 or FABP9.
- nonanoic acid [extracellular] -> nonanoic acid [cytosol]. MAR00176, encoded by SLC27A6 or FABP3 or SLC27A1 or CD36 or SLC27A3 or FABP2 or FABP1 or FABP7 or FABP5 or SLC27A4 or FABP6 or FABP4 or FABP12 or FABP9. Closed in the default model.
- octanoic acid [extracellular] <-> octanoic acid [cytosol]. MAR00173, encoded by SLC27A6 or FABP3 or SLC27A1 or CD36 or SLC27A3 or FABP2 or FABP1 or FABP7 or FABP5 or SLC27A4 or FABP6 or FABP4 or FABP12 or FABP9.
- undecylic acid [extracellular] -> undecylic acid [cytosol]. MAR00183, encoded by SLC27A6 or FABP3 or SLC27A1 or CD36 or SLC27A3 or FABP2 or FABP1 or FABP7 or FABP5 or SLC27A4 or FABP6 or FABP4 or FABP12 or FABP9. Closed in the default model.
- valeric acid [extracellular] <-> valeric acid [cytosol]. MAR00164, encoded by SLC27A6 or FABP3 or SLC27A1 or CD36 or SLC27A3 or FABP2 or FABP1 or FABP7 or FABP5 or SLC27A4 or FABP6 or FABP4 or FABP12 or FABP9.
- phytanic acid [extracellular] -> phytanic acid [cytosol]. MAR00440, no gene assigned.
- phytanic acid [cytosol] -> phytanic acid [peroxisome]. MAR03478, no gene assigned. Closed in the default model.
- ATP [cytosol] + bile-PC pool [cytosol] + H2O [cytosol] -> ADP [cytosol] + bile-PC pool [extracellular] + H+ [cytosol] + Pi [cytosol]. MAR00470, encoded by ABCB4. PMID 12663868, 16622704, 17404808. MetaNetX MNXR102419. Closed in the default model.
- glucosylceramide pool [cytosol] <-> glucosylceramide pool [extracellular]. MAR00770, encoded by GLTP.
- ATP [Golgi apparatus] + glucosylceramide pool [extracellular] + H2O [Golgi apparatus] -> ADP [Golgi apparatus] + glucosylceramide pool [Golgi apparatus] + H+ [Golgi apparatus] + Pi [Golgi apparatus]. Endocytosis of Glucosylceramide, no gene assigned. Closed in the default model.
- glucosylceramide pool [cytosol] <-> glucosylceramide pool [Golgi apparatus]. MAR08146, encoded by CERT1. MetaNetX MNXR96646.
- glucosylceramide pool [Golgi apparatus] -> glucosylceramide pool [extracellular]. Vesicle Transport of Glucosylceramide from Golgi to Extracellular, no gene assigned.
- ATP [lysosome] + glucosylceramide pool [extracellular] + H2O [lysosome] -> ADP [lysosome] + glucosylceramide pool [lysosome] + H+ [lysosome] + Pi [lysosome]. Endocytosis of Glucosylceramide, no gene assigned. Closed in the default model.
- glucosylceramide pool [cytosol] <-> glucosylceramide pool [lysosome]. MAR00769, no gene assigned.
- sphingosine-1-phosphate [cytosol] <-> sphingosine-1-phosphate [extracellular]. MAR00782, no gene assigned. MetaNetX MNXR100152.
- D-lactate [extracellular] + H+ [extracellular] -> D-lactate [cytosol] + H+ [cytosol]. MAR03858, encoded by SLC16A8 or SLC16A6 or SLC16A7 or SLC16A3 or SLC16A1 or SLC16A4 or SLC16A5.
- D-lactate [cytosol] + H+ [cytosol] <-> D-lactate [mitochondria] + H+ [mitochondria]. MAR08513, encoded by SLC16A1. MetaNetX MNXR97503.
- O2- [cytosol] <-> O2- [extracellular]. MAR03959, no gene assigned. MetaNetX MNXR102089.
- ATP + H2O -> ADP + H+ + Pi in the cytosol. MAR03964, no gene assigned. Rhea 13066, 13065; KEGG R00086. Closed in the default model.
- pyridoxal [cytosol] <-> pyridoxal [extracellular]. MAR04062, no gene assigned. PMID 14977409, 4469603. Rhea 28465, 28462; MetaNetX MNXR103370.
- pyridoxal-phosphate [cytosol] <-> pyridoxal-phosphate [extracellular]. MAR04063, no gene assigned. PMID 14977409. MetaNetX MNXR103359.
- xanthurenate [cytosol] <-> xanthurenate [extracellular]. MAR04249, no gene assigned. PMID 18124509, 6027578. MetaNetX MNXR105432.
- methylimidazoleacetic acid [cytosol] <-> methylimidazoleacetic acid [extracellular]. MAR04432, no gene assigned. MetaNetX MNXR94920.
- adenine [cytosol] -> adenine [extracellular]. MAR04847, encoded by SLC29A2. PMID 12838422, 168203, 3728675, 8438778, 12006583, 14747464, 16595656, 17187757, 17279066, 6778226, 7479738, 7419607, 1260500. MetaNetX MNXR95445. Closed in the default model.
- hypoxanthine [cytosol] <-> hypoxanthine [extracellular]. MAR04848, encoded by SLC29A2. PMID 12838422, 168203, 3728675, 8438778, 12006583, 14747464, 16595656, 17187757, 17279066, 6778226, 7479738, 7419607, 1260500. MetaNetX MNXR100749.
- NH3 [cytosol] -> NH3 [extracellular]. MAR04873, encoded by RHAG. PMID 3888072. MetaNetX MNXR101951. Closed in the default model.
- uracil [cytosol] <-> uracil [extracellular]. MAR04882, encoded by SLC29A2. PMID 12838422, 168203, 3728675, 8438778, 12006583, 14747464, 16595656, 17187757, 17279066, 6778226, 7479738, 7419607, 1260500. Rhea 27320, 27318; MetaNetX MNXR105147.
- H2O [cytosol] <-> H2O [extracellular]. MAR04885, encoded by AQP6 or SLC5A1 or AQP8 or AQP10 or AQP5 or AQP7 or AQP3 or AQP2 or AQP4 or AQP1 or AQP7B. PMID 3888072, 4684694. Rhea 29670, 29667; MetaNetX MNXR98641.
- O2 [cytosol] <-> O2 [extracellular]. MAR04896, no gene assigned. MetaNetX MNXR102090.
- 3 Na+ [extracellular] + Pi [extracellular] -> 3 Na+ [cytosol] + Pi [cytosol]. MAR04910, encoded by SLC17A2 or SLC17A3 or SLC17A1 or SLC34A1 or SLC17A4 or SLC34A2. PMID 12750889, 12759754, 12806205, 12811560. MetaNetX MNXR102874. Closed in the default model.
- 3 Na+ [extracellular] + 2 Pi [extracellular] -> 3 Na+ [cytosol] + 2 Pi [cytosol]. MAR04911, encoded by SLC20A1 or SLC20A2. MetaNetX MNXR102875.
- 2 Na+ [extracellular] + Pi [extracellular] -> 2 Na+ [cytosol] + Pi [cytosol]. MAR04912, encoded by SLC20A1 or SLC20A2 or SLC34A3. MetaNetX MNXR102876. Closed in the default model.
- CO2 [cytosol] <-> CO2 [extracellular]. MAR04919, no gene assigned. PMID 3888072, 911815. MetaNetX MNXR96810.
- 3 Na+ [extracellular] + succinate [extracellular] -> 3 Na+ [cytosol] + succinate [cytosol]. MAR04938, encoded by SLC13A3. PMID 12739168, 12915942. MetaNetX MNXR104625. Closed in the default model.
- 2 Na+ [extracellular] + succinate [extracellular] -> 2 Na+ [cytosol] + succinate [cytosol]. MAR04939, encoded by SLC13A2. MetaNetX MNXR104624. Closed in the default model.
- UTP [cytosol] <-> UTP [extracellular]. MAR04947, no gene assigned. PMID 179827, 9305892. MetaNetX MNXR105176.
- acetaldehyde [cytosol] <-> acetaldehyde [extracellular]. MAR04948, no gene assigned. MetaNetX MNXR95212.
- urea [cytosol] -> urea [extracellular]. MAR04949, encoded by AQP9 or SLC14A2 or SLC14A1. PMID 10505683, 10747366, 11546670, 12571750, 12856182, 8514890, 9124577. Rhea 32802, 32799; MetaNetX MNXR105156. Closed in the default model.
- H2O [cytosol] + urea [cytosol] <-> H2O [extracellular] + urea [extracellular]. MAR08861, encoded by SLC14A2 or SLC14A1. MetaNetX MNXR105156.
- nicotinamide [cytosol] -> nicotinamide [extracellular]. MAR04969, no gene assigned. PMID 17928533. MetaNetX MNXR101918. Closed in the default model.
- thymine [cytosol] <-> thymine [extracellular]. MAR04980, encoded by SLC29A2. PMID 12838422, 168203, 3728675, 8438778, 12006583, 14747464, 16595656, 17187757, 17279066, 6778226, 7479738, 7419607, 1260500. MetaNetX MNXR104853.
- guanine [cytosol] -> guanine [extracellular]. MAR04985, encoded by SLC29A2. PMID 12838422, 168203, 3728675, 8438778, 12006583, 14747464, 16595656, 17187757, 17279066, 6778226, 7479738, 7419607, 1260500. MetaNetX MNXR100465. Closed in the default model.
- H2S [cytosol] <-> H2S [extracellular]. MAR04990, no gene assigned. MetaNetX MNXR105404.
- pyridoxine [cytosol] <-> pyridoxine [extracellular]. MAR04993, no gene assigned. PMID 14977409. Rhea 28473, 28470; MetaNetX MNXR103364.
- spermidine [cytosol] <-> spermidine [extracellular]. MAR04994, encoded by SLC22A1. PMID 1526979. Rhea 35042, 35039; MetaNetX MNXR104495.
- glucosamine [extracellular] -> glucosamine [cytosol]. MAR04996, encoded by SLC2A1 or SLC2A2 or SLC2A4. PMID 12750891. MetaNetX MNXR100035.
- ethanol [cytosol] <-> ethanol [extracellular]. MAR05000, no gene assigned. Rhea 35270, 35267; MetaNetX MNXR97980.
- ribitol [cytosol] <-> ribitol [extracellular]. MAR05002, no gene assigned. PMID 15234337. MetaNetX MNXR103438.
- bilirubin [extracellular] + Na+ [extracellular] -> bilirubin [cytosol] + Na+ [cytosol]. MAR05005, encoded by CP. PMID 11023036, 1554704, 18021224, 4553030, 8725559. MetaNetX MNXR105407. Closed in the default model.
- NO [cytosol] <-> NO [extracellular]. MAR05009, no gene assigned. MetaNetX MNXR101998.
- pyridoxamine [cytosol] <-> pyridoxamine [extracellular]. MAR05010, no gene assigned. PMID 14977409. Rhea 28469, 28466; MetaNetX MNXR103358.
- methylglyoxal [cytosol] <-> methylglyoxal [extracellular]. MAR05011, no gene assigned. MetaNetX MNXR101755.
- D-3-amino-isobutanoate [cytosol] -> D-3-amino-isobutanoate [extracellular]. MAR05020, no gene assigned.
- NH4+ [cytosol] -> NH4+ [extracellular]. MAR05023, encoded by RHAG. Rhea 28750, 28747; MetaNetX MNXR101951. Closed in the default model.
- albumin [cytosol] -> albumin [extracellular]. MAR05198, no gene assigned. PMID 15843442, 2396980, 3578517, 9160046. Closed in the default model.
- albumin [extracellular] -> albumin [lysosome]. MAR05197, no gene assigned. PMID 15843442, 2396980, 3578517, 9160046. Closed in the default model.
- antichymotrypsin [cytosol] -> antichymotrypsin [extracellular]. MAR05200, no gene assigned. Closed in the default model.
- antichymotrypsin [extracellular] -> antichymotrypsin [lysosome]. MAR05199, no gene assigned. Closed in the default model.
- antitrypsin [cytosol] -> antitrypsin [extracellular]. MAR05202, no gene assigned. PMID 12023832, 15843442, 2396980, 3578517, 7544533, 9160046. Closed in the default model.
- antitrypsin [extracellular] -> antitrypsin [lysosome]. MAR05201, no gene assigned. PMID 12023832, 15843442, 2396980, 3578517, 7544533, 9160046. Closed in the default model.
- apoA1 [cytosol] <-> apoA1 [extracellular]. MAR05206, no gene assigned. PMID 15976321, 16680030. MetaNetX MNXR105391.
- apoA1 [extracellular] -> apoA1 [lysosome]. MAR05204, no gene assigned. PMID 12006608. Closed in the default model.
- fibrinogen [cytosol] -> fibrinogen [extracellular]. MAR05213, no gene assigned. PMID 10766195, 11460506, 18676163, 2695254. Closed in the default model.
- fibrinogen [extracellular] -> fibrinogen [lysosome]. MAR05212, no gene assigned. PMID 10766195, 11460506, 18676163, 2695254. Closed in the default model.
- haptoglobin [cytosol] -> haptoglobin [extracellular]. MAR05215, no gene assigned. Closed in the default model.
- haptoglobin [extracellular] -> haptoglobin [lysosome]. MAR05214, no gene assigned. Closed in the default model.
- plasminogen [cytosol] -> plasminogen [extracellular]. MAR05216, no gene assigned. Closed in the default model.
- plasminogen [extracellular] -> plasminogen [lysosome]. MAR05217, no gene assigned. Closed in the default model.
- prothrombin [cytosol] -> prothrombin [extracellular]. MAR05219, no gene assigned. Closed in the default model.
- prothrombin [extracellular] -> prothrombin [lysosome]. MAR05218, no gene assigned. Closed in the default model.
- MAM00186c [cytosol] -> MAM00186s [extracellular]. MAR05221, no gene assigned. Closed in the default model.
- MAM00186s [extracellular] -> MAM00186l [lysosome]. MAR05220, no gene assigned. Closed in the default model.
- LPL [cytosol] -> LPL [extracellular]. MAR05231, no gene assigned. Closed in the default model.
- HDL remnant [extracellular] -> HDL remnant [lysosome]. MAR05232, no gene assigned. Closed in the default model.
- HDL [endoplasmic reticulum] -> HDL [extracellular]. MAR05236, no gene assigned.
- LDL remnant [extracellular] -> LDL remnant [lysosome]. MAR05237, no gene assigned.
- LDL [endoplasmic reticulum] -> LDL [extracellular]. MAR05240, no gene assigned. Closed in the default model.
- chylomicron remnant [extracellular] -> chylomicron remnant [lysosome]. MAR05246, encoded by LDLR.
- ATP [cytosol] + H2O [cytosol] + K+ [extracellular] + Na+ [cytosol] -> ADP [cytosol] + H+ [cytosol] + K+ [cytosol] + Na+ [extracellular] + Pi [cytosol]. MAR05295 (EC 3.6.3.9), encoded by (ATP1B4 and FXYD2 and ATP1A1) or (ATP1A2 and ATP1B2 and FXYD2) or (ATP1A2 and ATP1B3 and FXYD2) or (ATP1B4 and ATP1A3 and FXYD2) or (ATP1A3 and FXYD2 and ATP1B1) or (ATP1A3 and ATP1B2 and FXYD2) or (ATP1B3 and ATP1A3 and FXYD2) or (ATP1B4 and ATP1A4 and FXYD2) or (ATP1A4 and FXYD2 and ATP1B1) or (ATP1B2 and ATP1A4 and FXYD2) or (ATP1B3 and ATP1A4 and FXYD2) or (FXYD2 and ATP1B1 and ATP1A1) or (ATP1B2 and FXYD2 and ATP1A1) or (ATP1B3 and FXYD2 and ATP1A1) or (ATP1A2 and ATP1B4 and FXYD2) or (ATP1A2 and FXYD2 and ATP1B1). PMID 2835623, 6258180. Closed in the default model.